# Cardiolipin Biosynthesis CL(15:0/i-17:0/18:0/i-19:0) (SMP0223167)

Organism: Homo sapiens
Category: Metabolite Pathway / Metabolic

## Reactions among these elements
1. Dihydroxyacetone phosphate + NADH => Glycerol 3-phosphate + NAD; catalyst: Glycerol-3-phosphate dehydrogenase [NAD(+)], cytoplasmic (GPD1)
2. CDP-DG(15:0/15:0) + Glycerol 3-phosphate => PGP(15:0/15:0) + Cytidine monophosphate; catalyst: CDP-diacylglycerol--glycerol-3-phosphate 3-phosphatidyltransferase, mitochondrial

## Proteins
Glycerol-3-phosphate dehydrogenase [NAD(+)], cytoplasmic (GPD1, P21695); 1-Acyl-sn-glycerol-3-phosphate acyltransferase epsilon (AGPAT5, Q9NUQ2); Phosphatidate cytidylyltransferase 2 (CDS2, O95674); CDP-diacylglycerol--glycerol-3-phosphate 3-phosphatidyltransferase, mitochondrial (PGS1, Q32NB8); Phosphatidylglycerophosphatase and protein-tyrosine phosphatase 1 (PTPMT1, Q8WUK0); Cardiolipin synthase (CRLS1, Q9UJA2); Glycerol-3-phosphate acyltransferase

## Genes in the diagram
GPAM

## Metabolites
CDP-DG(15:0/15:0); Coenzyme A; Cytidine monophosphate; Cytidine triphosphate; Dihydroxyacetone phosphate; Glycerol 3-phosphate; Hydrogen Ion; LysoPA(15:0/0:0); NAD; NADH; Oleoyl-CoA; PA(15:0/15:0); PG(16:0/16:0); PGP(15:0/15:0); Phosphate; Pyrophosphate; Tetradecanoyl-CoA ; Water

## Summary
Cardiolipin (CL) is an important component of the inner mitochondrial membrane where it constitutes about 20% of the total lipid composition. It is essential for the optimal function of numerous enzymes that are involved in mitochondrial energy metabolism (Wikipedia). Cardiolipin biosynthesis occurs mainly in the mitochondria, but there also exists an alternative synthesis route for CDP-diacylglycerol that takes place in the endoplasmic reticulum. This second route may supplement this pathway. All membrane-localized enzymes are coloured dark green in the image. First, dihydroxyacetone phosphate (or glycerone phosphate) from glycolysis is used by the cytosolic enzyme glycerol-3-phosphate dehydrogenase [NAD(+)] to synthesize sn-glycerol 3-phosphate. Second, the mitochondrial outer membrane enzyme glycerol-3-phosphate acyltransferase esterifies an acyl-group to the sn-1 position of sn-glycerol 3-phosphate to form 1-acyl-sn-glycerol 3-phosphate (lysophosphatidic acid or LPA). Third, the enzyme 1-acyl-sn-glycerol-3-phosphate acyltransferase converts LPA into phosphatidic acid (PA or 1,2-diacyl-sn-glycerol 3-phosphate) by esterifying an acyl-group to the sn-2 position of the glycerol backbone. PA is then transferred to the inner mitochondrial membrane to continue cardiolipin synthesis. Fourth, magnesium-dependent phosphatidate cytidylyltransferase catalyzes the conversion of PA into CDP-diacylglycerol. Fifth, CDP-diacylglycerol--glycerol-3-phosphate 3-phosphatidyltransferase synthesizes phosphatidylglycerophosphate (PGP). Sixth, phosphatidylglycerophosphatase and protein-tyrosine phosphatase dephosphorylates PGP to form phosphatidylglycerol (PG). Last, cardiolipin synthase catalyzes the synthesis of cardiolipin by transferring a phosphatidyl group from a second CDP-diacylglycerol to PG. It requires a divalent metal cation cofactor.

## References
PMID 16678169, PMID 21173190, PMID 22409430, PMID 16460752, PMID 24549054, PMID 7772607, PMID 14702039, PMID 17974005